One subsystem of AGORA2 Escherichia coli P0304777 3, a genome-scale metabolic model of Escherichia coli P0304777 3, version 2.01: 7 reactions and 10 genes.

1. N-acetylglutamate synthase, EC 2.3.1.1
   Acetyl-CoA + L-glutamate -> N-acetyl-L-glutamate(2-) + CoA + H+  (cytosol)
   Genes: 1116165.3.3357_1.peg

2. Acetylornithine deacetylase, reversible, EC 3.5.1.14, 3.5.1.16
   N(2)-acetyl-L-ornithine + H2O <-> Acetate + Ornithine  (cytosol)
   Genes: 1116165.3.1735_14.peg or 1116165.3.2159_10.peg or 1116165.3.3180_14.peg or 1116165.3.3902.peg

3. ornithine carbamoyltransferase, EC 2.1.3.3
   Carbamoyl phosphate + Ornithine <-> L-citrulline + H+ + phosphate  (cytosol)
   Genes: 1116165.3.4912_21.peg

4. Ornithine Decarboxylase, EC 4.1.1.17
   H+ + Ornithine -> CO2 + Putrescine  (cytosol)
   Genes: ECP03047773_RS19110 or ECP03047773_RS07350

5. Spermidine Synthase, EC 2.5.1.16
   S-Adenosylmethioninamine + Putrescine -> 5-Methylthioadenosine + H+ + Spermidine  (cytosol)
   Genes: ECP03047773_RS21625

6. N-acetyl-g-glutamyl-phosphate reductase, EC 1.2.1.38
   2-acetamido-5-oxopentanoate + NADP+ + phosphate <-> N-acetyl-L-gamma-glutamyl phosphate(3-) + H+ + NADPH  (cytosol)
   Genes: 1116165.3.4597.peg

7. L-Glutamate 5-Semialdehyde Dehydratase (Spontaneous)
   L-Glutamate 5-semialdehyde -> 1-Pyrroline-5-carboxylate + H2O + H+  (cytosol)

Genes: 1116165.3.3357_1.peg, 1116165.3.1735_14.peg, 1116165.3.2159_10.peg, 1116165.3.3180_14.peg, 1116165.3.3902.peg, 1116165.3.4597.peg, 1116165.3.4912_21.peg, ECP03047773_RS19110, ECP03047773_RS07350, ECP03047773_RS21625

Subsystem: Urea cycle